KBase model GCF_000828655.1: Ubiquinone and other terpenoid-quinone biosynthesis
Organism: Pseudothermotoga caldifontis AZM44c09
12 reactions and 3 genes.
The model file names no subsystems; reactions are grouped by the subsystem or pathway that their identifiers have in BiGG, VMH, KEGG or MetaCyc, so a group may be only a fragment of its pathway.

1. L-Tyrosine:2-oxoglutarate aminotransferase, EC 2.6.1.1, 2.6.1.5, 2.6.1.57
   2-Oxoglutarate + L-Tyrosine ⇌ L-Glutamate + p-hydroxyphenylpyruvate  (cytosol)
   Genes: (TSP01S_RS00455 and TSP01S_RS03540) or TSP01S_RS07350

2. rxn03397_c0, EC 2.1.1.201
   S-Adenosyl-L-methionine + 2-Octaprenyl-6-methoxy-1,4-benzoquinone → S-Adenosyl-homocysteine + H+ + 2-Octaprenyl-3-methyl-6-methoxy-1,4-benzoquinone  (cytosol)

3. 2-Octaprenyl-3-methyl-6-methoxy-1,4-benzoquinone ,NADPH2:oxygen oxidoreductase, EC 1.14.13.-
   NADPH + O2 + H+ + 2-Octaprenyl-3-methyl-6-methoxy-1,4-benzoquinone → H2O + NADP + 2-Octaprenyl-3-methyl-5-hydroxy-6-methoxy-1,4-benzoquinone  (cytosol)

4. 3-demethylubiquinone-9 3-o-methyltransferase, EC 2.1.1.64
   S-Adenosyl-L-methionine + 2-Octaprenyl-3-methyl-5-hydroxy-6-methoxy-1,4-benzoquinone → S-Adenosyl-homocysteine + H+ + Ubiquinone-8  (cytosol)

5. 4-Hydroxyphenylpyruvate:oxygen oxidoreductase (hydroxylating,decarboxylating), EC 1.13.11.27
   CO2 + Homogentisate → O2 + p-hydroxyphenylpyruvate  (cytosol)

6. Chorismate hydroxymutase, EC 5.4.4.2, 5.4.99.6
   Chorismate → Isochorismate  (cytosol)

7. all-trans-octaprenyl-diphosphate:4-hydroxybenzoate 3-octaprenyltransferase, EC 2.5.1.-, 2.5.1.39
   4-Hydroxybenzoate + Farnesylfarnesylgeraniol → PPi + H+ + 3-Octaprenyl-4-hydroxybenzoate  (cytosol)

8. 3-octaprenyl-4-hydroxybenzoate carboxy-lyase, EC 4.1.1.-
   H+ + 3-Octaprenyl-4-hydroxybenzoate → CO2 + 2-Octaprenylphenol  (cytosol)

9. S-adenosyl-L-methionine:3-(all-trans-octaprenyl)benzene-1,2-diol 2-O-methyltransferase, EC 2.1.1.222
   S-Adenosyl-L-methionine + 2-Octaprenyl-6-hydroxyphenol → S-Adenosyl-homocysteine + H+ + 2-Octaprenyl-6-methoxyphenol  (cytosol)

10. (1R,6R)-6-hydroxy-2-succinylcyclohexa-2,4-diene-1-carboxylate hydrolyase (2-succinylbenzoate-forming), EC 4.2.1.113
   SHCHC → H2O + Succinylbenzoate  (cytosol)

11. O-Succinylbenzoate:CoA ligase (AMP-forming), EC 6.2.1.26
   ATP + CoA + Succinylbenzoate → PPi + AMP + H+ + Succinylbenzoyl-CoA  (cytosol)

12. O-Succinylbenzoyl-CoA 1,4-dihydroxy-2-naphthoate-lyase, EC 4.1.3.36
   Succinylbenzoyl-CoA → CoA + 1-4-Dihydroxy-2-naphthoate  (cytosol)

Genes: TSP01S_RS00455, TSP01S_RS03540, TSP01S_RS07350